Propanoate metabolism in Ruminococcus obeum A2-162
Subsystem of Path2Models BMID000000142738, a genome-scale metabolic model of Ruminococcus obeum A2-162. It holds 12 reactions and 17 genes.
The model assigns no subsystems; reactions are grouped by the KEGG pathway of their KEGG reaction, so a group may be only a fragment of its pathway. Arrows are two-way because the pipeline did not curate directions.

- CoA + acetoacetyl-CoA(4-) <=> 2 acetyl-CoA(4-) in the intracellular. Acetyl-CoA:acetyl-CoA C-acetyltransferase (EC 2.3.1.16, 2.3.1.9), encoded by CK5_34040 or CK5_34050 or CK5_34200. KEGG R00238.
- acetate + propionyl-CoA(4-) <=> acetyl-CoA(4-) + propionate in the intracellular. Acetyl-CoA:propanoate CoA-transferase (EC 2.8.3.1), encoded by CK5_33950 or CK5_34220. KEGG R00928.
- H(+) + malonyl-CoA(5-) + ADP + phosphate <=> acetyl-CoA(4-) + ATP + bicarbonate in the intracellular. Acetyl-CoA:carbon-dioxide ligase (ADP-forming) (EC 6.4.1.2), encoded by CK5_00750 or CK5_00770 or CK5_00780. KEGG R00742.
- ATP + propionate <=> propanoyl phosphate + ADP in the intracellular. ATP:propanoate phosphotransferase (EC 2.7.2.1, 2.7.2.15), encoded by CK5_24870. KEGG R01353.
- CoA + propanoyl phosphate <=> propionyl-CoA(4-) + phosphate in the intracellular. propanoyl-CoA:phosphate propanoyltransferase (EC 2.3.1.8, 2.3.1.n10), encoded by CK5_24860. KEGG R00921.
- H(+) + NADH(2-) + propionyl-CoA(4-) <=> CoA + NAD(+) + propanal in the intracellular. propanal:NAD+ oxidoreductase (CoA-acylating) (EC 1.2.1.10, 1.2.1.27), encoded by CK5_18240. KEGG R09097.
- H(+) + NADH(2-) + (S)-lactaldehyde <=> propane-1,2-diol + NAD(+) in the intracellular. Propane-1,2-diol:NAD+ oxidoreductase (EC 1.1.1.77), encoded by CK5_32750. KEGG R02257.
- H(+) + NADH(2-) + 2-oxobutanoate <=> 2-hydroxybutyrate + NAD(+) in the intracellular. 2-Hydroxybutyrate:NAD+ oxidoreductase (EC 1.1.1.27), encoded by CK5_07930. KEGG R01000.
- formate + propionyl-CoA(4-) <=> CoA + 2-oxobutanoate in the intracellular. propanoyl-CoA:formate C-propanoyltransferase (EC 2.3.1.54), encoded by CK5_18210 or CK5_36590. KEGG R06987.
- (S)-lactate + propionyl-CoA(4-) <=> lactoyl-CoA(4-) + propionate in the intracellular. lactoyl-CoA:propanoate CoA-transferase (EC 2.8.3.1), encoded by CK5_33950 or CK5_34220. KEGG R01449.
- (R)-methylmalonyl-CoA(5-) <=> (S)-methylmalonyl-CoA(5-) in the intracellular. Methylmalonyl-CoA epimerase (EC 5.1.99.1), encoded by CK5_34030. KEGG R02765.
- methylglyoxal + phosphate <=> glycerone phosphate in the intracellular. glycerone-phosphate phosphate-lyase (methylglyoxal-forming) (EC 4.2.3.3), encoded by CK5_26200. KEGG R01016.